Cardiolipin Biosynthesis CL(i-12:0/a-17:0/i-18:0/a-13:0) (SMP0050308, PW051216)

Organism: Homo sapiens
Category: Disease

Description:
Cardiolipin (CL) is an important component of the inner mitochondrial membrane where it constitutes about 20% of the total lipid composition. It is essential for the optimal function of numerous enzymes that are involved in mitochondrial energy metabolism. (Wikipedia) Cardiolipin biosynthesis occurs mainly in the mitochondria, but there also exists an alternative synthesis route for CDP-diacylglycerol that takes place in the endoplasmic reticulum. This second route may supplement this pathway. All membrane-localized enzymes are coloured dark green in the image. First, dihydroxyacetone phosphate (or glycerone phosphate) from glycolysis is used by the cytosolic enzyme glycerol-3-phosphate dehydrogenase [NAD(+)] to synthesize sn-glycerol 3-phosphate. Second, the mitochondrial outer membrane enzyme glycerol-3-phosphate acyltransferase esterifies an acyl-group to the sn-1 position of sn-glycerol 3-phosphate to form 1-acyl-sn-glycerol 3-phosphate (lysophosphatidic acid or LPA). Third, the enzyme 1-acyl-sn-glycerol-3-phosphate acyltransferase converts LPA into phosphatidic acid (PA or 1,2-diacyl-sn-glycerol 3-phosphate) by esterifying an acyl-group to the sn-2 position of the glycerol backbone. PA is then transferred to the inner mitochondrial membrane to continue cardiolipin synthesis. Fourth, magnesium-dependent phosphatidate cytidylyltransferase catalyzes the conversion of PA into CDP-diacylglycerol. Fifth, CDP-diacylglycerol--glycerol-3-phosphate 3-phosphatidyltransferase synthesizes phosphatidylglycerophosphate (PGP). Sixth, phosphatidylglycerophosphatase and protein-tyrosine phosphatase dephosphorylates PGP to form phosphatidylglycerol (PG). Last, cardiolipin synthase catalyzes the synthesis of cardiolipin by transferring a phosphatidyl group from a second CDP-diacylglycerol to PG. It requires a divalent metal cation cofactor. Newly synthesized cardiolipins undergo remodeling, a process carried out by the enzyme tafazzin. A mutated tafazzin gene disrupts this post-synthetic remodeling and causes Barth syndrome (BTHS), an X-linked human disease (PMID: 16973164). BTHS patients seem to lack acyl specificity and consequently, many potential cardiolipin species can exist (PMID: 16226238).

Reactions and transport:
1. NADH + Dihydroxyacetone phosphate + Hydrogen Ion => NAD + Glycerol 3-phosphate; catalysed by Glycerol-3-phosphate dehydrogenase [NAD(+)], cytoplasmic (GPD1)
2. Isododecanoyl-CoA + Glycerol 3-phosphate => Coenzyme A + LPA(i-12:0/0:0); catalysed by Glycerol-3-phosphate acyltransferase 1, mitochondrial (GPAM)
3. LPA(i-12:0/0:0) + Anteisoheptadecanoyl-CoA => Coenzyme A + PA(i-12:0/a-17:0); catalysed by 1-acyl-sn-glycerol-3-phosphate acyltransferase epsilon (AGPAT5)
4. Cytidine triphosphate + PA(i-12:0/a-17:0) => CDP-DG(i-12:0/a-17:0) + Pyrophosphate; catalysed by Phosphatidate cytidylyltransferase 2 (CDS2); EC 2.7.7.41
5. CDP-DG(i-12:0/a-17:0) + Glycerol 3-phosphate => Cytidine monophosphate + PGP(i-12:0/a-17:0); catalysed by CDP-diacylglycerol--glycerol-3-phosphate 3-phosphatidyltransferase, mitochondrial (PGS1); EC 2.7.8.5
6. Water + PGP(i-12:0/a-17:0) => Phosphate + PG(i-12:0/a-17:0); catalysed by Phosphatidylglycerophosphatase and protein-tyrosine phosphatase 1 (PTPMT1)
7. CDP-DG(i-18:0/a-13:0) + PG(i-12:0/a-17:0) => Cytidine monophosphate + CL(i-12:0/a-17:0/i-18:0/a-13:0); catalysed by Cardiolipin synthase (CRLS1)

Linked pathways:
Glycolysis via Dihydroxyacetone phosphate

Proteins:
Phosphatidate cytidylyltransferase 2 (CDS2, O95674); Cardiolipin synthase (CRLS1, Q9UJA2); CDP-diacylglycerol--glycerol-3-phosphate 3-phosphatidyltransferase, mitochondrial (PGS1, Q32NB8); Glycerol-3-phosphate acyltransferase 1, mitochondrial (GPAM, Q9HCL2); Glycerol-3-phosphate dehydrogenase [NAD(+)], cytoplasmic (GPD1, P21695); Phosphatidylglycerophosphatase and protein-tyrosine phosphatase 1 (PTPMT1, Q8WUK0); 1-acyl-sn-glycerol-3-phosphate acyltransferase epsilon (AGPAT5, Q9NUQ2)

Metabolites:
Anteisoheptadecanoyl-CoA; CDP-DG(i-12:0/a-17:0); CDP-DG(i-18:0/a-13:0); CL(i-12:0/a-17:0/i-18:0/a-13:0); Coenzyme A; Cytidine monophosphate; Cytidine triphosphate; Dihydroxyacetone phosphate; Glycerol 3-phosphate; Hydrogen Ion; Isododecanoyl-CoA; LPA(i-12:0/0:0); NAD; NADH; PA(i-12:0/a-17:0); PG(i-12:0/a-17:0); PGP(i-12:0/a-17:0); Phosphate; Pyrophosphate; Water

References:
PMID 16678169, PMID 21173190, PMID 22409430, PMID 18238778, PMID 16460752, PMID 24549054, PMID 7772607, PMID 14702039, PMID 17974005